One subsystem of AGORA2 Helicobacter pylori GAM260Bi, a genome-scale metabolic model of Helicobacter pylori GAM260Bi, version 2.01: 25 reactions and 20 genes.
Reactions are grouped by the subsystem they have in other AGORA2 strains.

1. 4-amino-4-deoxychorismate synthase, EC 2.6.1.85
   chorismate + L-glutamine -> 4-amino-4-deoxychorismate + L-glutamate  (cytoplasm)
   Genes: 1159045.3.1429_21.peg or 1159045.3.1523_22.peg
   MetaNetX MNXR30623

2. 4-aminobenzoate synthase, EC 4.1.3.38
   4-amino-4-deoxychorismate -> 4-Aminobenzoate + H+ + Pyruvate  (cytoplasm)
   Genes: 1159045.3.1523_22.peg
   MetaNetX MNXR467

3. dihydropteroate synthase, EC 2.5.1.15
   2-Amino-4-hydroxy-6-hydroxymethyl-7,8-dihydropteridine + 4-Aminobenzoate -> Dihydropteroate + H2O  (cytoplasm)
   Genes: HMPREF1417_RS09930 or WP_001953924.1 or WP_001953745.1
   MetaNetX MNXR1587

4. dihydrofolate synthase, EC 6.3.2.12
   ATP + Dihydropteroate + L-glutamate -> ADP + 7,8-Dihydrofolate + H+ + phosphate  (cytoplasm)
   Genes: 1159045.3.993_11_19.peg
   MetaNetX MNXR32670

5. dihydrofolate reductase, EC 1.5.1.3
   7,8-Dihydrofolate + NADP+ <-> Folate + NADPH  (cytoplasm)
   Genes: HMPREF1417_RS09930
   MetaNetX MNXR2269

6. Dihydrofolate Reductase, EC 1.5.1.3
   7,8-Dihydrofolate + H+ + NADPH <-> NADP+ + 5,6,7,8-Tetrahydrofolate  (cytoplasm)
   Genes: 1159045.3.896_13.peg
   Rhea 15012; KEGG R00939; MetaNetX MNXR97401

7. 5-Formyltetrahydrofolate:L-glutamate N-formiminotransferase
   5-formyltetrahydrofolate(2-) + L-glutamate <-> H+ + N-Formyl-L-glutamate + 5,6,7,8-Tetrahydrofolate  (cytoplasm)
   Genes: WP_001952945.1 or HMPREF1417_RS02490

8. TetrahydrofolateL-glutamate gamma-ligase (ADP-forming), EC 6.3.2.17
   ATP + L-glutamate + 5,6,7,8-Tetrahydrofolate -> ADP + H+ + phosphate + Tetrahydrofolyl-[Glu](2)  (cytoplasm)
   Genes: 1159045.3.993_11_19.peg
   MetaNetX MNXR82872

9. Glutamate formiminotransferase (EC 2.1.2.5) @ Glutamate formyltransferase
   5-Formiminotetrahydrofolate + L-glutamate <-> N-Formimidoyl-L-glutamate + H+ + 5,6,7,8-Tetrahydrofolate  (cytoplasm)
   Genes: HMPREF1417_RS02490 or WP_001952945.1
   MetaNetX MNXR32839

10. dihydropteroate synthase, EC 2.5.1.15
   2-Amino-4-hydroxy-6-hydroxymethyl-7,8-dihydropteridine diphosphate + 4-Aminobenzoate -> Dihydropteroate + Diphosphate  (cytoplasm)
   Genes: 1159045.3.896_13.peg
   MetaNetX MNXR69004

11. Folylpolyglutamate Synthetase (10Fthf), EC 6.3.2.17
   10-Formyltetrahydrofolate + ATP + 4 L-glutamate -> 10-formyltetrahydrofolate-[Glu](5) + ADP + 3 H2O + H+ + phosphate  (cytoplasm)
   Genes: HMPREF1417_RS02935 and HMPREF1417_RS02935
   MetaNetX MNXR81305

12. Meso-diaminopimelate D-dehydrogenase, EC 1.4.1.16
   meso-2,6-Diaminoheptanedioate + H2O + NADP+ <-> H+ + L-2-Amino-6-oxopimelate + NADPH + Ammonium  (cytoplasm)
   Genes: 1159045.3.1526.peg
   MetaNetX MNXR93769

13. Dihydroneopterin triphosphate pyrophosphatase, EC 3.6.1.-
   7,8-dihydroneopterin 3-triphosphate(4-) + H2O -> Dihydroneopterin monophosphate + H+ + Diphosphate  (cytoplasm)
   MetaNetX MNXR1717

14. Dihydroneopterin monophosphate dephosphorylase, EC 3.6.1.-
   Dihydroneopterin monophosphate + H2O -> Dihydroneopterin + phosphate  (cytoplasm)
   MetaNetX MNXR1716

15. dihydroneopterin aldolase, EC 4.1.2.25
   Dihydroneopterin -> 2-Amino-4-hydroxy-6-hydroxymethyl-7,8-dihydropteridine + glycolaldehyde  (cytoplasm)
   Genes: 1159045.3.1265_7.peg or 1159045.3.65_7.peg
   MetaNetX MNXR1567

16. 2-amino-4-hydroxy-6-hydroxymethyldihydropteridine diphosphokinase, EC 2.7.6.3
   2-Amino-4-hydroxy-6-hydroxymethyl-7,8-dihydropteridine + ATP -> 2-Amino-4-hydroxy-6-hydroxymethyl-7,8-dihydropteridine diphosphate + AMP + H+  (cytoplasm)
   Genes: 1159045.3.426.peg
   MetaNetX MNXR55638

17. 5-Formethyltetrahydrofolate Cyclo-Ligase, EC 6.3.3.2
   5-formyltetrahydrofolate(2-) + ATP -> ADP + 5,10-Methenyltetrahydrofolate + phosphate  (cytoplasm)
   Genes: WP_000816544.1 or HMPREF1417_RS10375
   Rhea 10491; KEGG R02301; MetaNetX MNXR99668

18. Methenyltetrahydrofolate Cyclohydrolase, EC 3.5.4.9
   H2O + 5,10-Methenyltetrahydrofolate <-> 10-Formyltetrahydrofolate + H+  (cytoplasm)
   Genes: HMPREF1417_RS04800 and HMPREF1417_RS04800
   Rhea 23703; KEGG R01655; MetaNetX MNXR101748

19. formyltetrahydrofolate deformylase, EC 3.5.1.10
   10-Formyltetrahydrofolate + H2O -> Formate + H+ + 5,6,7,8-Tetrahydrofolate  (cytoplasm)
   Genes: WP_025448153.1 or HMPREF1417_RS09650
   MetaNetX MNXR2317

20. Methylenetetrahydrofolate Dehydrogenase (NADP), EC 1.5.1.5
   5,10-Methylenetetrahydrofolate + NADP+ <-> 5,10-Methenyltetrahydrofolate + NADPH  (cytoplasm)
   Genes: HMPREF1417_RS04800 and HMPREF1417_RS04800
   Rhea 22815; KEGG R01220; MetaNetX MNXR101749

21. GTP 7, 8-8, 9-Dihydrolase, EC 3.5.4.16
   GTP + H2O -> Formamidopyrimidine nucleoside triphosphate  (cytoplasm)
   Genes: HMPREF1417_RS04470
   MetaNetX MNXR2834

22. Formamidopyrimidine Nucleoside Triphosphate 7, 8-8, 9-Dihydrolase, EC 3.5.4.16
   Formamidopyrimidine nucleoside triphosphate + H2O -> 2,5-Diaminopyrimidine nucleoside triphosphate + Formate + H+  (cytoplasm)
   Genes: HMPREF1417_RS04470
   MetaNetX MNXR85297

23. GTP 7, 8-8, 9-Dihydrolase, EC 3.5.4.16
   2,5-Diaminopyrimidine nucleoside triphosphate -> 2,5-Diamino-6-(5-triphosphoryl-3,4-trihydroxy-2-oxopentyl)- amino-4-oxopyrimidine  (cytoplasm)
   Genes: HMPREF1417_RS04470
   MetaNetX MNXR74388

24. 2-Amino-4-Hydroxy-6- (Erythro-1, 2, 3-Trihydroxypropyl) Dihydropteridine Triphosphate 7, 8-8, 9-Dihydrolase, EC 3.5.4.16
   7,8-dihydroneopterin 3-triphosphate(4-) + H2O -> 2,5-Diamino-6-(5-triphosphoryl-3,4-trihydroxy-2-oxopentyl)- amino-4-oxopyrimidine  (cytoplasm)
   Genes: HMPREF1417_RS04470
   MetaNetX MNXR74304

25. 5-Methyltetrahydrofolate:NAD+ Oxidoreductase / Ec:1.5.1.20
   5-Methyltetrahydrofolate + NAD+ <-> 2 H+ + 5,10-Methylenetetrahydrofolate + NADH  (cytoplasm)
   MetaNetX MNXR3644

Genes: WP_001952945.1, HMPREF1417_RS02490, 1159045.3.1523_22.peg, 1159045.3.1429_21.peg, 1159045.3.1526.peg, HMPREF1417_RS09930, 1159045.3.896_13.peg, 1159045.3.993_11_19.peg, 1159045.3.1265_7.peg, 1159045.3.65_7.peg, WP_001953924.1, WP_001953745.1, HMPREF1417_RS02935, WP_000816544.1, HMPREF1417_RS10375, WP_025448153.1, HMPREF1417_RS09650, 1159045.3.426.peg, HMPREF1417_RS04800, HMPREF1417_RS04470

Subsystem: Folate metabolism